A KEGG organism pathway
Organism: Paenarthrobacter sp. YJN-5 (Prokaryotes > Bacteria > Actinomycetota > Paenarthrobacter)
Derived from the reference map by orthology, which does not show that the pathway is active here.
Only part of this genome's gene assignments is listed here.

Reactions
D-Fructose 1,6-bisphosphate => D-Fructose 6-phosphate. D-Fructose 1,6-bisphosphate + H2O <=> D-Fructose 6-phosphate + Orthophosphate (R00762, EC 3.1.3.11). Catalysed by fructose-1,6-bisphosphatase II: glpX (HMI59_15170).
D-Erythrose 4-phosphate + D-Fructose 6-phosphate => Sedoheptulose 7-phosphate + D-Glyceraldehyde 3-phosphate. Sedoheptulose 7-phosphate + D-Glyceraldehyde 3-phosphate <=> D-Erythrose 4-phosphate + D-Fructose 6-phosphate (R08575, EC 2.2.1.2). Catalysed by transaldolase: tal (HMI59_00625), tal (HMI59_11380), tal (HMI59_12465).
D-Ribose 5-phosphate <=> D-Ribulose 5-phosphate (R01056, EC 5.3.1.6). Catalysed by ribose 5-phosphate isomerase B: HMI59_00325.
D-Xylulose 5-phosphate => D-Ribulose 5-phosphate. D-Ribulose 5-phosphate <=> D-Xylulose 5-phosphate (R01529, EC 5.1.3.1). Catalysed by ribulose-phosphate 3-epimerase: rpe (HMI59_12855).
Phosphoenolpyruvate => Oxaloacetate. Orthophosphate + Oxaloacetate <=> H2O + Phosphoenolpyruvate + CO2 (R00345, EC 4.1.1.31). Catalysed by phosphoenolpyruvate carboxylase: ppc (HMI59_17785).

The pathway described above: Carbon fixation in photosynthetic organisms - Paenarthrobacter sp. YJN-5
KEGG pathway payj00710
Class: Metabolism > Energy metabolism
